Ruminococcus torques ATCC 27756 (cgj-tang/MAMBO_MCMC_run): Pentose phosphate pathway
Organism: [Ruminococcus] torques ATCC 27756
10 reactions and 14 genes.
The model file names no subsystems; reactions are grouped by the subsystem or pathway that their identifiers have in BiGG, VMH, KEGG or MetaCyc, so a group may be only a fragment of its pathway.

1. 2-dehydro-3-deoxy-D-gluconate-6-phosphate (EDA_R), EC 4.1.2.14
   2-Dehydro-3-deoxy-D-gluconate 6-phosphate <=> Glyceraldehyde 3-phosphate + pyruvate  (cytosol)
   Genes: 411460.6.peg.626

2. 2-Deoxy-D-ribose-5-phosphate acetaldehyde-lyase (DRPAr), EC 4.1.2.4
   2-deoxy-D-ribose 5-phosphate(2-) <=> acetaldehyde + Glyceraldehyde 3-phosphate  (cytosol)
   Genes: 0000000.0.peg.989

3. transketolase (TKT1), EC 2.2.1.1
   alpha-D-Ribose 5-phosphate + D-xylulose 5-phosphate(2-) <=> Glyceraldehyde 3-phosphate + Sedoheptulose 7-phosphate  (cytosol)
   Genes: 411460.6.peg.2400 and 411460.6.peg.2401

4. transketolase (TKT2), EC 2.2.1.1
   D-Erythrose 4-phosphate + D-xylulose 5-phosphate(2-) <=> D-Fructose 6-phosphate + Glyceraldehyde 3-phosphate  (cytosol)
   Genes: 411460.6.peg.2400 and 411460.6.peg.2401

5. ATPSedoheptulose 7-phosphate 1-phosphotransferase (PFK_3), EC 2.7.1.11
   ATP + Sedoheptulose 7-phosphate => ADP + proton + Sedoheptulose 1,7-bisphosphate  (cytosol)
   Genes: 0000000.0.peg.1588 or 0000000.0.peg.1662 or 0000000.0.peg.1881 or 0000000.0.peg.2396

6. Sedoheptulose 1,7-bisphosphate D-glyceraldehyde-3-phosphate-lyase (FBA3), EC 4.1.2.13
   Sedoheptulose 1,7-bisphosphate <=> Dihydroxyacetone phosphate + D-Erythrose 4-phosphate  (cytosol)
   Genes: 0000000.0.peg.2026

7. alpha-D-Glucose 6-phosphate ketol-isomerase (G6PI), EC 5.3.1.9
   D-Glucose 6-phosphate <=> beta-D-glucose 6-phosphate  (cytosol)
   Genes: 0000000.0.peg.2395

8. ribose-5-phosphate isomerase (RPI), EC 5.3.1.6
   alpha-D-Ribose 5-phosphate <=> D-ribulose 5-phosphate(2-)  (cytosol)
   Genes: 411460.6.peg.912

9. ribulose 5-phosphate 3-epimerase (RPE), EC 5.1.3.1
   D-ribulose 5-phosphate(2-) <=> D-xylulose 5-phosphate(2-)  (cytosol)
   Genes: 0000000.0.peg.1425 or 0000000.0.peg.891

10. 2-Deoxy-D-ribose 1-phosphate 1,5-phosphomutase Pentose phosphate pathway EC:5.4.2.7 (r0570)
   2-Deoxy-D-ribose 1-phosphate <=> 2-deoxy-D-ribose 5-phosphate(2-)  (cytosol)
   Genes: 0000000.0.peg.992

Genes: 0000000.0.peg.989, 411460.6.peg.626, 0000000.0.peg.2026, 0000000.0.peg.2395, 0000000.0.peg.1588, 0000000.0.peg.1662, 0000000.0.peg.1881, 0000000.0.peg.2396, 0000000.0.peg.1425, 0000000.0.peg.891, 411460.6.peg.912, 411460.6.peg.2400, 411460.6.peg.2401, 0000000.0.peg.992